Recon205_20150128 (opencobra/cobratoolbox): Tryptophan metabolism
Organism: Homo sapiens
70 reactions and 51 genes.

- H+ + 5-hydroxykynurenine -> CO2 + 5-Hydroxykynurenamine in the cytosol. 5-Hydroxykynurenamine decarboxy-lyase (EC 4.1.1.28), encoded by DDC.
- O2 + 5-Hydroxykynurenamine -> Hydrogen peroxide + Ammonium + 4,6-Dihydroxyquinoline in the cytosol. 5-Hydroxykynurenamine:oxygen oxidoreductase(deaminating)(flavin-containing) (EC 1.4.3.4), encoded by (MAOA) or (MAOB). PMID 15035803, 8920635, 9653080.
- 2 Acetyl-CoA <-> CoA + Acetoacetyl-CoA in the cytosol. acetyl-CoA C-acetyltransferase (EC 2.3.1.9), encoded by KRT17. JLR- reversible form of ACACT1
- 2 Acetyl-CoA -> CoA + Acetoacetyl-CoA in the mitochondrion. acetyl-CoA C-acetyltransferase, mitochondrial (EC 2.3.1.9), encoded by (HADHA) and (HADHB) or (ACAT1).
- H+ + NADH + Acetoacetyl-CoA <-> NAD+ + (S)-3-hydroxybutanoyl-CoA(4-) in the mitochondrion. 3-hydroxyacyl-CoA dehydrogenase (acetoacetyl-CoA) (mitochondria) (EC 1.1.1.35), encoded by (HSD17B10) or (HADH) or (HADHA) and (HADHB). PMID 17143551, 17143552. Same as EC 1.1.1.157 SAB mito. some physiological
- (S)-3-hydroxybutanoyl-CoA(4-) <-> H2O + crotonoyl-CoA(4-) in the mitochondrion. 3-hydroxyacyl-CoA dehydratase (3-hydroxybutanoyl-CoA) (mitochondria) (EC 4.2.1.17), encoded by (AUH) or (HADHA) and (HADHB) or (ECHS1). PMID 7558027.
- H+ + glutaryl-CoA(5-) + ubiquinone-10 <-> CO2 + crotonoyl-CoA(4-) + Ubiquinol-10 in the mitochondrion. Glutaryl-CoA:(acceptor) 2,3-oxidoreductase (decarboxylating) Fatty acid metabolism EC:1.3.99.7, encoded by GCDH. PMID 3081514.
- H2O + NAD+ + indol-3-ylacetaldehyde -> 2 H+ + NADH + indole-3-acetate in the mitochondrion. aldehyde dehydrogenase (indole-3-acetaldehyde, NAD), mitochondrial (EC 1.5.1.12), encoded by (ALDH1B1) or (ALDH4A1) or (ALDH2) or (ALDH4A1). PMID 18983992, 18983993, 6377948. NCD. Presence of cytoplasmic and mitochondrial isozymes of human aldehyde dehydrogenase (E.C. 1.2.1.3). Genetic ref. 8621661 for Delta-1-pyrroline-5-carboxylate dehydrogenase
- H+ + glutaryl-CoA(5-) + FAD -> CO2 + crotonoyl-CoA(4-) + FADH2 in the mitochondrion. glutaryl-CoA dehydrogenase (mitochondria) (EC 1.3.99.7), encoded by (GCDH) or (GCDH). SAB use of FAD is not certain
- H+ + NADH + Acetoacetyl-CoA <-> NAD+ + (S)-3-hydroxybutanoyl-CoA(4-) in the peroxisome. 3-hydroxyacyl-CoA dehydrogenase (acetoacetyl-CoA) (peroxisome) (EC 1.1.1.35), encoded by (EHHADH) or (HSD17B4). PMID 10319576, 11111079. Same as EC 1.1.1.157 SAB x
- (S)-3-hydroxybutanoyl-CoA(4-) <-> H2O + crotonoyl-CoA(4-) in the peroxisome. 3-hydroxyacyl-CoA dehydratase (3-hydroxybutanoyl-CoA) (perioxisome) (EC 4.2.1.17), encoded by (ECH1) or (EHHADH). PMID 7558027.
- H+ + L-tryptophan -> CO2 + tryptaminium in the cytosol. L-Tryptophan decarboxy-lyase (EC 4.1.1.28), encoded by DDC. PMID 9924972.
- H2O + O2 + tryptaminium -> Hydrogen peroxide + Ammonium + indol-3-ylacetaldehyde in the cytosol. Tryptamine:oxygen oxidoreductase(deaminating)(flavin-containing) (EC 1.4.3.4), encoded by (MAOB) or (AOC1) or (MAOA) or (AOC2) or (AOC2). PMID 15035803, 8920635, 9653080, 9924972.
- H2O + NAD+ + indol-3-ylacetaldehyde -> 2 H+ + NADH + indole-3-acetate in the cytosol. aldehyde dehydrogenase (indole-3-acetaldehyde, NAD) (EC 1.2.1.3), encoded by (ALDH1A1) or (ALDH1A2) or (ALDH7A1) or (ALDH1A2) or (ALDH9A1) or (ALDH3A2) or (ALDH1A2). PMID 18983992, 18983993, 9884322. NCD. The formation rate of IAA from IAL was used to measure ALDH activity (9884322). Another ref. 2437936 for human blood aldehyde dehydrogenase
- S-Adenosyl-L-methionine + indole-3-acetate -> S-Adenosyl-L-homocysteine + methyl indole-3-acetate in the cytosol. RE2133 (EC 2.1.1.6), no gene assigned. PMID 8527006.
- formaldehyde + tryptaminium <-> H2O + 1,2,3,4-tetrahydro-beta-carboline in the cytosol. RE2128, no gene assigned. PMID 8891913.
- O2 + 5,6,7,8-tetrahydrobiopterin + L-tryptophan -> 5-hydroxy-L-tryptophan + 4a-hydroxytetrahydrobiopterin in the cytosol. L-Tryptophan,tetrahydrobiopterin:oxygen oxidoreductase (5-hydroxylating) (EC 1.14.16.4), encoded by (TPH1) or (TPH2). PMID 10727395, 12379098. SAB unlumped version of TRPHYDRO1
- H+ + 5-hydroxy-L-tryptophan -> CO2 + serotonin(1+) in the cytosol. 5-Hydroxy-L-tryptophan decarboxy-lyase (EC 4.1.1.28), encoded by DDC. PMID 1540578.
- H2O + O2 + serotonin(1+) -> Hydrogen peroxide + Ammonium + (5-hydroxyindol-3-yl)acetaldehyde in the cytosol. 5-Hydroxytryptamine:oxygen oxidoreductase(deaminating)(flavin-containing) (EC 1.4.3.4), encoded by (MAOA) or (MAOB). PMID 11134050, 15035803, 8920635, 9653080.
- H2O + O2 + (5-hydroxyindol-3-yl)acetaldehyde -> Hydrogen peroxide + H+ + 5-Hydroxyindoleacetate in the cytosol. 5-Hydroxyindoleacetaldehyde:oxygen oxidoreductase (EC 1.2.3.1), encoded by AOX1. PMID 11306106. SAB questionable--balanced, but h2o2 production is based on an obscure comment in entrez
- S-Adenosyl-L-methionine + 5-Hydroxyindoleacetate -> H+ + S-Adenosyl-L-homocysteine + 5-Methoxyindoleacetate in the cytosol. S-Adenosyl-L-methionine:N-acetylserotonin O-methyltransferase (EC 2.1.1.4), encoded by ASMT. PMID 7989373, 8397829, 8574683. SAB. Genetic and Biochemical
- H2O + NAD+ + (5-hydroxyindol-3-yl)acetaldehyde <-> 2 H+ + NADH + 5-Hydroxyindoleacetate in the cytosol. 5-Hydroxyindoleacetaldehyde:NAD+ oxidoreductase Tryptophan metabolism EC:1.2.1.3, encoded by ALDH3A2 or ALDH2 or ALDH1B1 or ALDH9A1 or ALDH7A1. PMID 8155713, 8605195.
- NADP+ + 5-hydroxytryptophol <-> H+ + NADPH + (5-hydroxyindol-3-yl)acetaldehyde in the cytosol. RE1711 (EC 1.1.1.1), no gene assigned. PMID 10336614.
- O2 + serotonin(1+) -> Formyl-5-hydroxykynurenamine in the cytosol. 5-Hydroxytryptamine:oxygen 2,3-dioxygenase (indole-decyclizing) (EC 1.13.11.42), encoded by IDO1. PMID 1061163.
- serotonin(1+) + Acetyl-CoA -> H+ + CoA + N-acetylserotonin in the cytosol. Acetyl-CoA:aralkylamine N-acetyltransferase (EC 2.3.1.87), encoded by AANAT. PMID 8661026.
- S-Adenosyl-L-methionine + N-acetylserotonin -> H+ + S-Adenosyl-L-homocysteine + melatonin in the cytosol. S-Adenosyl-L-homocysteine:N-acetylserotonin O-methyltransferase (EC 2.1.1.4), encoded by ASMT. PMID 8397829.
- O2 + melatonin -> Formyl-N-acetyl-5-methoxykynurenamine in the cytosol. Melatonin:oxygen 2,3-dioxygenase (indole-decyclizing) (EC 1.13.11.42), encoded by IDO1. PMID 4814344.
- Hydrogen peroxide + 2 Formyl-N-acetyl-5-methoxykynurenamine <-> H+ + CO2 + Formate + 2 N-acetyl-5-methoxykynuramine in the cytosol. RE2440, no gene assigned. PMID 12044950.
- H2O + N-formylanthranilate <-> H+ + Formate + anthranilate in the cytosol. N-Formylanthranilate amidohydrolase Tryptophan metabolism EC:3.5.1.9, encoded by AFMID. PMID 4140137, 4190298.
- O2 + H+ + NADPH + melatonin -> H2O + NADP+ + 6-Hydroxymelatonin in the cytosol. Melatonin:NADP oxidoreductase (EC 1.14.14.1), encoded by (CYP2C19) or (CYP1A1) or (CYP1B1) or (CYP1A2). PMID 15616152. SAB made up name
- H2O + melatonin <-> 2 H+ + 6-Hydroxymelatonin in the cytosol. RE2426, no gene assigned. PMID 12044950.
- 4 H+ + 3 melatonin + 4 superoxide -> 2 H2O + 3 Formyl-N-acetyl-5-methoxykynurenamine in the cytosol. RE2439, no gene assigned. PMID 12044950.
- H2O + melatonin <-> H+ + melatonin radical in the cytosol. RE2601, no gene assigned. PMID 12044950.
- H+ + melatonin radical -> H2O + cyclic 3-hydroxymelatonin in the cytosol. RE2746, no gene assigned. PMID 12044950. Closed in the default model.
- S-Adenosyl-L-methionine + serotonin(1+) -> H+ + S-Adenosyl-L-homocysteine + N-Methylserotonin in the cytosol. S-Adenosyl-L-methionine:amine N-methyltransferase (srtn) (EC 2.1.1.49), encoded by INMT. SAB seratonin methyltransferase
- serotonin(1+) + formaldehyde <-> H2O + 6-hydroxy-1,2,3,4-tetrahydro-beta-carboline in the cytosol. RE2129, no gene assigned. PMID 8891913.
- O2 + 5-hydroxy-L-tryptophan -> 5-hydroxy-N-formylkynurenine in the cytosol. 5-Hydroxy-L-tryptophan:oxygen 2,3-dioxygenase (indole-decyclizing) (EC 1.13.11.52), encoded by IDO1. PMID 10564724. SAB. The E.C. number 1.13.11.42 has been deleted in 2006. Instead, replaced with E.C. 1.13.11.11 - tryptophan 2,3-dioxygenase. However, E.C. 1.13.11.11 is for the reaction L-tryptophan + O2 = N-formyl-L-kynurenine. For the reaction 5-Hydroxy-L-tryptophan (Cytosol) + O2 (Cytosol) <=> 5-Hydroxy-N-formylkynurenine, E.C. should be 1.13.11.52. Conclusion: Change E.C. to 1.13.11.52 (source: KEGG).
- O2 + L-tryptophan -> N-formyl-L-kynurenine in the cytosol. L-Tryptophan:oxygen 2,3-oxidoreductase (decyclizing) (EC 1.13.11.11), encoded by (TDO2) or (IDO2) or (IDO1). PMID 8666386.
- H2O + N-formyl-L-kynurenine -> H+ + Formate + L-kynurenine in the cytosol. N-Formyl-L-kynurenine amidohydrolase (EC 3.5.1.9), encoded by AFMID.
- H2O + L-kynurenine -> H+ + L-alanine + anthranilate in the cytosol. kynureninase (EC 3.7.1.3), encoded by KYNU. PMID 9180257.
- O2 + H+ + NADPH + L-kynurenine -> H2O + NADP+ + 3-hydroxy-L-kynurenine in the cytosol. kynurenine 3-monooxygenase (EC 1.14.13.9), encoded by KMO. PMID 9237672.
- 2-Oxoglutarate + 3-hydroxy-L-kynurenine -> 4-(2-Amino-3-hydroxyphenyl)-2,4-dioxobutanoate + L-glutamate(1-) in the cytosol. 3-Hydroxy-L-kynurenine:2-oxoglutarate aminotransferase (EC 2.6.1.7), encoded by (AADAT) or (KYAT1) or (AADAT).
- H2O + Xanthurenic acid <-> 4-(2-Amino-3-hydroxyphenyl)-2,4-dioxobutanoate in the cytosol. Spontaneous reaction, no gene assigned. PMID 18124509, 6027578.
- 2-Oxoglutarate + L-kynurenine <-> H2O + L-glutamate(1-) + kynurenate in the cytosol. RE1233 (EC 2.6.1.7), encoded by KYAT1. PMID 10756023. IT - removed H[c] on right hand side
- 2-Oxoglutarate + 3-hydroxy-L-kynurenine <-> H2O + L-glutamate(1-) + Xanthurenic acid in the cytosol. RE2349 (EC 2.6.1.7), encoded by KYAT1. PMID 10559215, 8908429. IT - removed H[c] on right hand side even though no charged formula for Kegg compound but same as reaction RE1233C
- Xanthurenic acid <-> H+ + oxoxanthurenate in the cytosol. RE2594, no gene assigned. PMID 8908429, 8986443.
- 2-Oxoglutarate + 3-hydroxykynurenine-O-beta-D-glucoside <-> H2O + L-glutamate(1-) + xanthurenate-8-O-beta-D-glucoside in the cytosol. RE2596, no gene assigned. PMID 10409626.
- H+ + 3-hydroxy-L-kynurenine -> CO2 + 3-Hydroxykynurenamine in the cytosol. 3-Hydroxykynurenamine decarboxy-lyase (EC 4.1.1.-), encoded by DDC. SAB made up name
- O2 + 3-Hydroxykynurenamine -> Hydrogen peroxide + Ammonium + quinoline-4,8-diol in the cytosol. 3-Hydroxykynurenamine:oxygen oxidoreductase(deaminating)(flavin-containing) (EC 1.4.3.4), encoded by (MAOA) or (MAOB). PMID 15035803, 8920635, 9653080.
- H2O + 3-hydroxy-L-kynurenine -> 3-hydroxyanthranilate + L-alanine in the cytosol. 3-Hydroxy-L-kynurenine hydrolase (EC 3.7.1.3), encoded by KYNU. PMID 9180257.
- O2 + 3-hydroxyanthranilate -> H+ + cis,cis-2-amino-3-(3-oxoprop-1-enyl)but-2-enedioate in the cytosol. 3-hydroxyanthranilate 3,4-dioxygenase (EC 1.13.11.6), encoded by HAAO.
- H+ + cis,cis-2-amino-3-(3-oxoprop-1-enyl)but-2-enedioate -> CO2 + 2-aminomuconate 6-semialdehyde(1-) in the cytosol. picolinic acid decarboxylase (EC 4.1.1.45), encoded by ACMSD. PMID 12140278.
- H2O + NAD+ + 2-aminomuconate 6-semialdehyde(1-) <-> 2 H+ + NADH + 2-aminomuconate(2-) in the cytosol. 2-Aminomuconate semialdehyde:NAD+ 6-oxidoreductase Tryptophan metabolism EC:1.2.1.32, no gene assigned.
- H2O + H+ + NADPH + 2-aminomuconate(2-) -> Ammonium + NADP+ + 2-oxoadipate(2-) in the cytosol. 2-aminomuconate reductase (EC 1.5.1.-), no gene assigned. not sure about name NCD
- 2-Oxoglutarate [mitochondrion] + 2-oxoadipate(2-) [cytosol] <-> 2-Oxoglutarate [cytosol] + 2-oxoadipate(2-) [mitochondrion]. 2-oxoadipate shuttle (cytosol/mitochondria), encoded by SLC25A21.
- 2-Oxoglutarate + L-kynurenine -> L-glutamate(1-) + 4-(2-aminophenyl)-2,4-dioxobutanoate in the cytosol. L-Kynurenine:2-oxoglutarate aminotransferase (EC 2.6.1.7), encoded by (AADAT) or (KYAT1) or (AADAT). PMID 15016471.
- 4-(2-aminophenyl)-2,4-dioxobutanoate -> H2O + kynurenate in the cytosol. 4-(2-Aminophenyl)-2,4-dioxobutanoate dehydratase, no gene assigned. PMID 15016471, 16008534. SAB  name is a guess
- 2-aminomuconate 6-semialdehyde(1-) <-> H2O + H+ + Picolinic acid in the cytosol. RE0549, no gene assigned. PMID 9291104.
- cis,cis-2-amino-3-(3-oxoprop-1-enyl)but-2-enedioate -> H2O + H+ + quinolinate(2-) in the cytosol. Quinolinate Synthase (Eukaryotic), no gene assigned. PMID 12140278. SAB mechanism is unclear non-enzymatic
- H2O + N-formyl-L-kynurenine -> H+ + L-alanine + N-formylanthranilate in the cytosol. L-Formylkynurenine hydrolase (EC 3.7.1.3), encoded by KYNU. SAB changed to L form
- 2-Oxoglutarate + L-kynurenine <-> H2O + L-glutamate(1-) + kynurenate in the mitochondrion. RE1233 (EC 2.6.1.7), encoded by (AADAT) or (KYAT3). PMID 10756023. IT - fixed proton
- 2-Oxoglutarate + 3-hydroxy-L-kynurenine <-> H2O + L-glutamate(1-) + Xanthurenic acid in the mitochondrion. RE2349 (EC 2.6.1.7), encoded by AADAT. PMID 10559215, 8908429. IT - fixed proton
- NADP+ + 5-hydroxytryptophol <-> H+ + NADPH + (5-hydroxyindol-3-yl)acetaldehyde in the mitochondrion. RE1711 (EC 1.1.1.1), encoded by ADHFE1. PMID 10336614.
- H2O + NAD+ + (5-hydroxyindol-3-yl)acetaldehyde -> 2 H+ + NADH + 5-Hydroxyindoleacetate in the mitochondrion. 5-Hydroxyindoleacetaldehyde:NAD+ oxidoreductase (mito) (EC 1.5.1.12), encoded by (ALDH4A1) or (ALDH1B1) or (ALDH4A1) or (ALDH2). PMID 11306106.
- H+ + NADH + 3-hydroxykynurenine-O-beta-D-glucoside <-> Ammonium + NAD+ + 4-(2-amino-3-hydroxyphenyl)-4-oxobutanoic acid O-glucoside in the cytosol. RE2442, no gene assigned. PMID 10409626.
- Reduced glutathione + 3-hydroxykynurenine-O-beta-D-glucoside <-> H2O + glutathionyl-3-hydroxykynurenine glucoside in the cytosol. RE2443 (EC 2.5.1.18), no gene assigned. PMID 10409626.
- Reduced glutathione + 3-hydroxykynurenine-O-beta-D-glucoside <-> H2O + glutathionyl-3-hydroxykynurenine glucoside in the mitochondrion. RE2443 (EC 2.5.1.18), encoded by (GSTZ1) or (MGST1) or (GSTK1). PMID 10409626.
- D-Mannose + L-tryptophan <-> H2O + 1-(1,2,3,4,5-pentahydroxypent-1-yl)-1,2,3,4-tetrahydro-beta-carboline-3-carboxylate in the cytosol. RE2476, no gene assigned. PMID 10493906.
- S-Adenosyl-L-methionine + beta-carboline -> H+ + S-Adenosyl-L-homocysteine + Harman in the cytosol. RE2477, no gene assigned. PMID 1528988.
- S-Adenosyl-L-methionine + 5-hydroxytryptophol -> H+ + S-Adenosyl-L-homocysteine + 5-methoxytryptophol in the cytosol. RE2562 (EC 2.1.1.6), no gene assigned. PMID 11821057, 7743212.

Genes: SLC25A21, HAAO, AADAT, KYAT1, DDC, MAOA, MAOB, AOX1, ALDH4A1, ALDH1B1, ALDH2, IDO1, KRT17, HADHA, HADHB, ACAT1, ASMT, ALDH1A1, ALDH1A2, ALDH7A1, ALDH9A1, ALDH3A2, AUH, ECHS1, ECH1, EHHADH, AFMID, GCDH, HSD17B10, HADH, HSD17B4, KYNU, KMO, CYP2C19, CYP1A1, CYP1B1, CYP1A2, ACMSD, AANAT, INMT, TPH1, TPH2, TDO2, IDO2, AOC1, AOC2, KYAT3, ADHFE1, GSTZ1, MGST1, GSTK1